# Mismatch repair - Streptomyces sp. PBH53
KEGG pathway stpb03430
Organism: Streptomyces sp. PBH53 (Prokaryotes > Bacteria > Actinomycetota > Streptomyces)
The steps and any description are KEGG's general ones. This genome's genes are matched to them by orthology.
Class: Genetic Information Processing > Replication and repair

## Genes
- QR97_21680: ATP-dependent DNA helicase [K03657; EC 5.6.2.4]
- QR97_21700: ATP-dependent DNA helicase [K03657; EC 5.6.2.4]
- QR97_22285: DNA helicase [K03657; EC 5.6.2.4]
- QR97_24945: ATP-dependent DNA helicase PcrA [K03657; EC 5.6.2.4]
- QR97_04835: exodeoxyribonuclease VII large subunit [K03601; EC 3.1.11.6]
- QR97_04840: exodeoxyribonuclease VII small subunit [K03602; EC 3.1.11.6]
- QR97_02285: single-stranded DNA-binding protein [K03111]
- QR97_04145: single-stranded DNA-binding protein [K03111]
- QR97_13380: single-stranded DNA-binding protein [K03111]
- QR97_16830: single-stranded DNA-binding protein [K03111]
- QR97_26380: DNA polymerase III subunit alpha [K02337; EC 2.7.7.7]
- QR97_04275: DNA polymerase III subunit beta [K02338; EC 2.7.7.7]
- QR97_18895: DNA polymerase III subunit gamma/tau [K02343; EC 2.7.7.7]
- QR97_08155: hypothetical protein [K02340; EC 2.7.7.7]
- QR97_12930: DNA polymerase III subunit delta' [K02341; EC 2.7.7.7]
- QR97_22825: DNA polymerase III subunit epsilon [K02342; EC 2.7.7.7]
- QR97_29380: DNA polymerase III subunit epsilon [K02342; EC 2.7.7.7]
- QR97_33015: DNA polymerase III subunit epsilon [K02342; EC 2.7.7.7]
- QR97_09005: NAD-dependent DNA ligase LigA [K01972; EC 6.5.1.2]
